Arginine biosynthesis - Corynebacterium ulcerans 131002
KEGG pathway cuj00220
Organism: Corynebacterium ulcerans 131002 (Prokaryotes > Bacteria > Actinomycetota > Corynebacterium)
Derived from the reference map by orthology, which does not show that the pathway is active here.
Class: Metabolism > Amino acid metabolism

## Ornithine biosynthesis, glutamate => ornithine (module M00028, complete in this genome)
Step 1: L-Glutamate => N-Acetyl-L-glutamate. Acetyl-CoA + L-Glutamate <=> CoA + N-Acetyl-L-glutamate (R00259, EC 2.3.1.1). Catalysed by glutamate N-acetyltransferase / amino-acid N-acetyltransferase: argJ (CUL131002_1040); N-acetylglutamate synthase: CUL131002_1936.
Step 2: N-Acetyl-L-glutamate => N-Acetyl-L-glutamate 5-phosphate. ATP + N-Acetyl-L-glutamate <=> ADP + N-Acetyl-L-glutamate 5-phosphate (R02649, EC 2.7.2.8). Catalysed by acetylglutamate kinase: argB (CUL131002_1041).
Step 3: N-Acetyl-L-glutamate 5-phosphate => N-Acetyl-L-glutamate 5-semialdehyde. N-Acetyl-L-glutamate 5-semialdehyde + Orthophosphate + NADP+ <=> N-Acetyl-L-glutamate 5-phosphate + NADPH + H+ (R03443, EC 1.2.1.38). Catalysed by N-acetyl-gamma-glutamyl-phosphate reductase: argC (CUL131002_1039).
Step 4: N-Acetyl-L-glutamate 5-semialdehyde => N-Acetylornithine. N-Acetylornithine + 2-Oxoglutarate <=> N-Acetyl-L-glutamate 5-semialdehyde + L-Glutamate (R02283, EC 2.6.1.11). Catalysed by acetylornithine/N-succinyldiaminopimelate aminotransferase: argD (CUL131002_1042).
Step 5: N-Acetylornithine <=> L-Ornithine. N-Acetylornithine + L-Glutamate <=> L-Ornithine + N-Acetyl-L-glutamate (R02282, EC 2.3.1.35). Catalysed by glutamate N-acetyltransferase / amino-acid N-acetyltransferase: argJ.

## Arginine biosynthesis, ornithine => arginine (module M00844, complete in this genome)
Step 1: Carbamoyl phosphate + L-Ornithine => L-Citrulline. Carbamoyl phosphate + L-Ornithine <=> Orthophosphate + L-Citrulline (R01398, EC 2.1.3.3). Catalysed by ornithine carbamoyltransferase: argF (CUL131002_1043).
Step 2: L-Citrulline + L-Aspartate => N-(L-Arginino)succinate. ATP + L-Citrulline + L-Aspartate <=> AMP + Diphosphate + N-(L-Arginino)succinate (R01954, EC 6.3.4.5). Catalysed by argininosuccinate synthase: argG (CUL131002_1045).
Step 3: N-(L-Arginino)succinate => L-Arginine + Fumarate. N-(L-Arginino)succinate <=> Fumarate + L-Arginine (R01086, EC 4.3.2.1). Catalysed by argininosuccinate lyase: argH (CUL131002_1046).

## Further reactions
* Ammonia => L-Glutamine. ATP + L-Glutamate + Ammonia <=> ADP + Orthophosphate + L-Glutamine (R00253, EC 6.3.1.2). Catalysed by glutamine synthetase: glnA1 (CUL131002_1562), glnA2 (CUL131002_1577c).
* L-Glutamate <=> Ammonia. L-Glutamate + NADP+ + H2O <=> 2-Oxoglutarate + Ammonia + NADPH + H+ (R00248, EC 1.4.1.4). Catalysed by glutamate dehydrogenase (NADP+): gdh (CUL131002_1451c).
* L-Glutamine => Ammonia. L-Glutamine + H2O <=> L-Glutamate + Ammonia (R00256, EC 3.5.1.2). Catalysed by phosphoribosylformylglycinamidine synthase subunit PurQ / glutaminase: purQ (CUL131002_1837c).
* Urea => Ammonia + HCO3-. Urea + 2 H2O <=> HCO3- + 2 Ammonia (R13420, EC 3.5.1.5). Catalysed by urease subunit alpha: ureC (CUL131002_2036c); urease subunit beta: ureB (CUL131002_2037c); urease subunit gamma: ureA (CUL131002_2038c).
* 2-Oxoglutarate => L-Glutamate. L-Alanine + 2-Oxoglutarate <=> Pyruvate + L-Glutamate (R00258, EC 2.6.1.2). Catalysed by alanine-synthesizing transaminase: aspC (CUL131002_2040).

## Modules complete in this genome
* Ornithine biosynthesis, glutamate => ornithine (M00028)
* Arginine biosynthesis, ornithine => arginine (M00844)
